# Bacterial secretion system - Pseudomonas sp. RU47
KEGG pathway psru03070
Organism: Pseudomonas sp. RU47 (Prokaryotes > Bacteria > other Gammaproteobacteria > Pseudomonas)
Genes are placed on KEGG's reference pathway by orthology. The organism may not use every step.
Only part of this genome's gene assignments is listed here.
Class: Environmental Information Processing > Membrane transport

[Genes]
  gspH (CCX46_10340): general secretion pathway protein H [K02457]
  gspH (CCX46_12475): general secretion pathway protein H [K02457]
  gspI (CCX46_10350): general secretion pathway protein I [K02458]
  gspI (CCX46_12515): general secretion pathway protein I [K02458]
  secF (CCX46_24310): preprotein translocase subunit SecF [K03074]
  tatA (CCX46_01920): sec-independent protein translocase protein TatA [K03116]
  tatB (CCX46_01915): sec-independent protein translocase protein TatB [K03117]
  tatC (CCX46_01910): sec-independent protein translocase protein TatC [K03118]
  clpV (CCX46_11295): type VI secretion system protein VasG [K11907]
  clpV (CCX46_29445): type VI secretion system protein VasG [K11907]
